A KEGG organism pathway
Organism: Brucella suis bv. 2 Bs364CITA (Prokaryotes > Bacteria > Alphaproteobacteria > Brucella)
Projected from a reference pathway through KEGG orthologs, so not all of it need apply to this organism.

## Genes
  BSSP2_II0116: Flagellar hook-basal body complex protein FliE [K02408]
  BSSP2_II1340: Flagellar M-ring protein FliF [K02409]
  fliG (BSSP2_II0090): Flagellar motor switch protein FliG [K02410]
  BSSP2_II0098: Flagellum-specific ATP synthase FliI [K02412; EC 7.4.2.8]
  BSSP2_II0123: Flagellar biosynthesis protein FliL [K02415]
  BSSP2_II0094: Flagellar motor switch protein FliM [K02416]
  BSSP2_II0092: Flagellar motor switch protein FliN [K02417]
  fliP (BSSP2_II0124): Flagellar biosynthesis protein FliP [K02419]
  BSSP2_II1326: Flagellar biosynthesis protein FliQ [K02420]
  BSSP2_II1323: Flagellar biosynthesis protein FliR [K02421]
  flhA (BSSP2_II1324): Flagellar biosynthesis protein FlhA [K02400]
  BSSP2_II0089: Flagellar biosynthesis protein FlhB [K02401]
  BSSP2_II0118: Flagellar basal-body P-ring formation protein FlgA [K02386]
  flgB (BSSP2_II0114): Flagellar basal-body rod protein FlgB [K02387]
  BSSP2_II0115: Flagellar basal-body rod protein FlgC [K02388]
  BSSP2_II1327: Flagellar basal-body rod modification protein FlgD [K02389]
  BSSP2_II1332: Flagellar hook protein FlgE [K02390]
  BSSP2_II0097: Flagellar basal-body rod protein FlgF [K02391]
  flgG (BSSP2_II0117): Flagellar basal-body rod protein FlgG [K02392]
  BSSP2_II0121: Flagellar L-ring protein FlgH [K02393]
  BSSP2_II0119: Flagellar P-ring protein FlgI [K02394]
  BSSP2_II1321: Flagellar protein FlgJ (peptidoglycan hydrolase) [K02395]
  flgK (BSSP2_II1331): Flagellar hook-associated protein FlgK [K02396]
  BSSP2_II1330: Flagellar hook-associated protein FlgL [K02397]
  BSSP2_II1342: Flagellin protein FlaA [K02406]
  BSSP2_II0095: Flagellar motor rotation protein MotA [K02556]
  BSSP2_II1159: Flagellar motor rotation protein MotB [K02557]
  BSSP2_II1337: Flagellar motor rotation protein MotB [K02557]
  BSSP2_II1336: Chemotaxis protein motC [K10564]
  BSSP2_II1335: Flagellar hook-length control protein FliK [K10565]
  BSSP2_II0631: Amino acid ABC transporter, periplasmic amino acid-binding protein [K02424]
  BSSP2_I1501: RNA polymerase sigma factor RpoD [K03086]
  rpoN (BSSP2_I0155): RNA polymerase sigma-54 factor RpoN [K03092]

The pathway described above: Flagellar assembly - Brucella suis bv. 2 Bs364CITA
KEGG pathway bsuc02040
Class: Cellular Processes > Cell motility
